Tryptophan metabolism - Azoarcus sp. CIB
KEGG pathway azi00380
Organism: Azoarcus sp. CIB (Prokaryotes > Bacteria > Betaproteobacteria > Azoarcus)
Genes are placed on KEGG's reference pathway by orthology. The organism may not use every step.
Class: Metabolism > Amino acid metabolism

Reactions:
- 3-Hydroxyanthranilate => Cinnavalininate. 2 3-Hydroxyanthranilate + 4 Oxygen <=> Cinnavalininate + 2 Superoxide + 2 Hydrogen peroxide + 2 H+ (R02670, EC 1.11.1.21). Catalysed by catalase-peroxidase: AzCIB_1231.
- Indolepyruvate => Indole-3-acetaldehyde. Indolepyruvate <=> Indole-3-acetaldehyde + CO2 (R01974, EC 4.1.1.74). Catalysed by indolepyruvate decarboxylase: AzCIB_1933.
- Indole-3-acetaldehyde => Indole-3-acetate. Indole-3-acetaldehyde + NAD+ + H2O <=> Indole-3-acetate + NADH + H+ (R02678, EC 1.2.1.3). Catalysed by aldehyde dehydrogenase (NAD+): AzCIB_3387.
- 2-Oxoadipate => Glutaryl-CoA. 2-Oxoadipate + CoA + NAD+ <=> Glutaryl-CoA + CO2 + NADH + H+ (R01933, EC 1.2.1.-). Catalysed by dihydrolipoyl dehydrogenase: AzCIB_1862, AzCIB_0982, AzCIB_2286; 2-oxoglutarate dehydrogenase E2 component (dihydrolipoamide succinyltransferase): AzCIB_1863.
- Glutaryl-CoA => Crotonoyl-CoA. Glutaryl-CoA + Electron-transferring flavoprotein <=> Crotonoyl-CoA + Reduced electron-transferring flavoprotein + CO2 (R02488, EC 1.3.8.6). Catalysed by glutaryl-CoA dehydrogenase: AzCIB_0017.
- Crotonoyl-CoA => (S)-3-Hydroxybutanoyl-CoA. (S)-3-Hydroxybutanoyl-CoA <=> Crotonoyl-CoA + H2O (R03026, EC 4.2.1.17). Catalysed by enoyl-CoA hydratase: AzCIB_0640, AzCIB_1939, AzCIB_2914; 3-hydroxyacyl-CoA dehydrogenase / enoyl-CoA hydratase / 3-hydroxybutyryl-CoA epimerase: AzCIB_4204; 3-hydroxyacyl-CoA dehydrogenase / enoyl-CoA hydratase / 3-hydroxybutyryl-CoA epimerase / enoyl-CoA isomerase: AzCIB_2517.
- (S)-3-Hydroxybutanoyl-CoA => Acetoacetyl-CoA. (S)-3-Hydroxybutanoyl-CoA + NAD+ <=> Acetoacetyl-CoA + NADH + H+ (R01975, EC 1.1.1.35). Catalysed by 3-hydroxyacyl-CoA dehydrogenase / enoyl-CoA hydratase / 3-hydroxybutyryl-CoA epimerase: AzCIB_4204; 3-hydroxyacyl-CoA dehydrogenase / enoyl-CoA hydratase / 3-hydroxybutyryl-CoA epimerase / enoyl-CoA isomerase: AzCIB_2517.
- Acetoacetyl-CoA => Acetyl-CoA. 2 Acetyl-CoA <=> CoA + Acetoacetyl-CoA (R00238, EC 2.3.1.16, 2.3.1.9). Catalysed by acetyl-CoA C-acetyltransferase: AzCIB_0429, AzCIB_2515, AzCIB_2519, AzCIB_2936, AzCIB_2730, AzCIB_4488, AzCIB_4205, AzCIB_1781.
- 5-Hydroxyindoleacetaldehyde => 5-Hydroxyindoleacetate. 5-Hydroxyindoleacetaldehyde + NAD+ + H2O <=> 5-Hydroxyindoleacetate + H+ + NADH (R04903, EC 1.2.1.3). Catalysed by aldehyde dehydrogenase (NAD+): AzCIB_3387.
